One subsystem of 1655.52 (emmamglass/PATHGENN), a genome-scale metabolic model of Actinomyces naeslundii: 6 reactions and 9 genes.
The model file names no subsystems; reactions are grouped by the subsystem or pathway that their identifiers have in BiGG, VMH, KEGG or MetaCyc, so a group may be only a fragment of its pathway.
Identifiers like ane:AN27039_1864 are KEGG genes, often of other species, which seem to stand in for this genome's matching genes.

1. Undecaprenyl-diphosphate phosphohydrolase, EC 3.6.1.27
   Bactoprenyl diphosphate + H2O => Undecaprenylphosphate + Phosphate + 2 H+  (cytosol)
   Genes: ane:AN27039_1864 or star:G3545_27300 or avc:NCTC10951_01946

2. Udpmurac(Oyl-L-Ala-D-Gamma-Glu-L-Lys-D-Ala-D-Ala):Undecaprenyl-Phosphate Phospho-N-Acetylmuramoyl-Pentapeptide-Transferase, EC 2.7.8.13
   UDPMurAc(oyl-L-Ala-D-gamma-Glu-L-Lys-D-Ala-D-Ala) + Undecaprenylphosphate <=> MurAc(oyl-L-Ala-D-gamma-Glu-L-Lys-D-Ala-D-Ala)-diphospho- undecaprenol + UMP  (cytosol)
   Genes: ane:AN27039_2283

3. Udp-N-Acetylmuramoyl-L-Alanyl-Gamma-D-Glutamyl-Meso-2,6-Diaminopimeloyl-D-Alanyl-D-Alanine:Undecaprenyl-Phosphate Phospho-N-Acetylmuramoyl-Pentapeptide-Transferase, EC 2.7.8.13
   Undecaprenylphosphate + UDP-N-acetylmuramoyl-L-alanyl-D-glutamyl-6-carboxy-L-lysyl-D-alanyl- D-alanine <=> UMP + Undecaprenyl-diphospho-N-acetylmuramoyl-L-alanyl-D-glutamyl-meso-2-6-diaminopimeloyl-D-alanyl-D-alanine  (cytosol)
   Genes: ane:AN27039_2283

4. Udp-N-Acetyl-D-Glucosamine:Undecaprenyl-Diphospho-N-Acetylmuramoyl-L-Alanyl-Gamma-D-Glutamyl-Meso-2,6-Diaminopimeloyl-D-Alanyl-D-Alanine 4-Beta-N-Acetylglucosaminlytransferase, EC 2.4.1.227
   Undecaprenyl-diphospho-N-acetylmuramoyl-L-alanyl-D-glutamyl-meso-2-6-diaminopimeloyl-D-alanyl-D-alanine + UDP-N-acetylglucosamine <=> Undecaprenyl-diphospho-N-acetylmuramoyl--N-acetylglucosamine-L-ala-D-glu-meso-2-6-diaminopimeloyl-D-ala-D-ala + UDP  (cytosol)
   Genes: aos:AXE84_09615 or serw:FY030_16065

5. Udp-N-Acetyl-D-Glucosamine:N-Acetyl-Alpha-D-Muramyl(Oyl-L-Ala-Gamma-D-Glu-L-Lys-D-Ala-D-Ala)-Diphosphoundecaprenol 4-Beta-N-Acetylglucosaminlytransferase, EC 2.4.1.227
   MurAc(oyl-L-Ala-D-gamma-Glu-L-Lys-D-Ala-D-Ala)-diphospho- undecaprenol + UDP-N-acetylglucosamine <=> Undecaprenyl-diphospho-N-acetylmuramoyl-(N-acetylglucosamine)-L-alanyl-gamma-D-glutamyl-L-lysyl-D-alanyl-D-alanine + UDP  (cytosol)
   Genes: aos:AXE84_09615 or serw:FY030_16065

6. Udp-N-Acetylmuramoyl-L-Alanyl-D-Glutamyl-L-Lysine:Alanyl-D-Alanine Ligase (Adp-Forming), EC 6.3.2.10
   UDP-N-acetylmuramoyl-L-alanyl-D-glutamyl-L-lysine + ATP + Ala-Ala <=> UDP-N-acetylmuramoyl-L-alanyl-D-glutamyl-L-lysyl-D-alanyl-D-alanine + ADP + Phosphate + H+  (cytosol)
   Genes: ane:AN27039_2282 or hmo:HM1_1592 or aos:AXE84_09595

Genes: aos:AXE84_09615, serw:FY030_16065, ane:AN27039_1864, star:G3545_27300, avc:NCTC10951_01946, ane:AN27039_2282, hmo:HM1_1592, aos:AXE84_09595, ane:AN27039_2283

Subsystem: Peptidoglycan biosynthesis